Path2Models BMID000000141176: Sulfur metabolism
Organism: Erythrobacter litoralis (strain HTCC2594)
14 reactions and 22 genes.
The model assigns no subsystems; reactions are grouped by the KEGG pathway of their KEGG reaction, so a group may be only a fragment of its pathway. Arrows are two-way because the pipeline did not curate directions.

- acetate + L-cysteine zwitterion <=> O-acetyl-L-serine zwitterion + hydrogen sulfide in the intracellular. O3-acetyl-L-serine:hydrogen-sulfide 2-amino-2-carboxyethyltransferase (EC 2.5.1.47, 2.5.1.49, 2.5.1.65, 4.2.99.8), encoded by ELI_01730 or ELI_05900 or MetaCyc_GHLE_356_MONOMER.
- CoA + O-acetyl-L-serine zwitterion <=> acetyl-CoA(4-) + L-serine in the intracellular. acetyl-CoA:L-serine O-acetyltransferase (EC 2.3.1.30), encoded by ELI_08835 or MetaCyc_GHLE_1800_MONOMER.
- O-succinyl-L-homoserinate(1-) + hydrogen sulfide <=> homocysteine zwitterion + succinate(2-) in the intracellular. O4-succinyl-L-homoserine:hydrogen sulfide S-(3-amino-3-carboxypropyl)transferase (EC 2.5.1.-, 2.5.1.48, 4.2.99.9), encoded by ELI_08290.
- CO(2) + ammonioacetaldehyde + succinate(2-) + HSO(3)(-) <=> 2-oxoglutarate + taurine + dioxygen in the intracellular. Taurine, 2-oxoglutarate:O2 oxidoreductase (sulfite-forming) (EC 1.14.11.17), encoded by ELI_04765 or ELI_06345 or ELI_08760 or MetaCyc_GHLE_974_MONOMER or MetaCyc_GHLE_1298_MONOMER or MetaCyc_GHLE_1785_MONOMER.
- 3 H2O + 3 NADP(+) + hydrogen sulfide <=> 3 H(+) + 3 NADPH + HSO(3)(-) in the intracellular. hydrogen-sulfide:NADP+ oxidoreductase (EC 1.8.1.2, 1.8.2.2), encoded by ELI_01880 or MetaCyc_GHLE_386_MONOMER.
- H(+) + thioredoxin disulfide + adenosine 3',5'-bisphosphate + HSO(3)(-) <=> thioredoxin + 3'-phosphoadenosine-5'-phosphosulfate in the intracellular. adenosine 3',5'-bisphosphate,sulfite:oxidized-thioredoxin oxidoreductase (3'-phosphoadenosine-5'-phosphosulfate -forming) (EC 1.8.4.8), encoded by ELI_01870 or MetaCyc_GHLE_384_MONOMER.
- H(+) + 3'-phosphoadenosine-5'-phosphosulfate + ADP <=> adenosine 5'-phosphosulfate + ATP in the intracellular. ATP:adenylylsulfate 3'-phosphotransferase (EC 2.7.1.25), encoded by ELI_13670 or ELI_13665 or MetaCyc_GHLE_2780_MONOMER.
- H(+) + ATP + sulfate <=> diphosphate(3-) + adenosine 5'-phosphosulfate in the intracellular. ATP:sulfate adenylyltransferase (EC 2.7.7.4), encoded by ELI_13670 or ELI_13675 or MetaCyc_GHLE_2780_MONOMER or MetaCyc_GHLE_2781_MONOMER.
- H2O + 3'-phosphoadenosine-5'-phosphosulfate <=> adenosine 5'-phosphosulfate + phosphate in the intracellular. 3'-Phospho-5'-adenylyl sulfate 3'-phosphohydrolase (EC 3.1.3.7), encoded by ELI_13665 or ELI_13670.
- H(+) + sulfate + ADP <=> adenosine 5'-phosphosulfate + phosphate in the intracellular. ADP:sulfate adenylyltransferase (EC 2.7.7.5), encoded by ELI_13670 or ELI_13675.
- H2O + adenosine 5'-phosphosulfate <=> 2 H(+) + AMP + sulfate in the intracellular. Adenylylsulfate sulfohydrolase (EC 3.6.2.1), encoded by ELI_13670 or ELI_13675.
- 8 H(+) + 3 reduced ferredoxin + HSO(3)(-) <=> 3 oxidized ferredoxin + 3 H2O + hydrogen sulfide in the intracellular. Hydrogen-sulfide:ferredoxin oxidoreductase (EC 1.8.7.1), encoded by ELI_01880.
- 3 H2O + hydrogen sulfide + an oxidized electron acceptor <=> 6 H(+) + AH2 + HSO(3)(-) in the intracellular. hydrogen-sulfide:acceptor oxidoreductase (EC 1.8.99.1), encoded by ELI_01880.
- H(+) + hydrogen cyanide + trioxidosulfanidosulfate(1-) <=> H(+) + isothiocyanic acid + HSO(3)(-) in the intracellular. thiosulfate:cyanide sulfurtranserase (EC 2.8.1.1), encoded by MetaCyc_GHLE_391_MONOMER.

Genes: ELI_13670, ELI_13675, MetaCyc_GHLE_2780_MONOMER, MetaCyc_GHLE_2781_MONOMER, ELI_13665, ELI_08290, ELI_01730, ELI_05900, MetaCyc_GHLE_356_MONOMER, ELI_08835, MetaCyc_GHLE_1800_MONOMER, ELI_04765, ELI_06345, ELI_08760, MetaCyc_GHLE_974_MONOMER, MetaCyc_GHLE_1298_MONOMER, MetaCyc_GHLE_1785_MONOMER, ELI_01870, MetaCyc_GHLE_384_MONOMER, ELI_01880, MetaCyc_GHLE_386_MONOMER, MetaCyc_GHLE_391_MONOMER